# 2-Oxocarboxylic acid metabolism - Corynebacterium appendicis
KEGG pathway capp01210
Organism: Corynebacterium appendicis (Prokaryotes > Bacteria > Actinomycetota > Corynebacterium)
Derived from the reference map by orthology, which does not show that the pathway is active here.
Class: Pathway map

## Valine/isoleucine biosynthesis, pyruvate => valine / 2-oxobutanoate => isoleucine (module M00019, complete in this genome)
1) Pyruvate => (S)-2-Acetolactate. (S)-2-Acetolactate + CO2 <=> 2 Pyruvate (R00226, EC 2.2.1.6). Catalysed by acetolactate synthase I/II/III large subunit: ilvI (CAPP_03545), ilvB (CAPP_05175), alsS (CAPP_10875); acetolactate synthase I/III small subunit: ilvH (CAPP_05180).
2) (S)-2-Acetolactate <=> 3-Hydroxy-3-methyl-2-oxobutanoic acid (R05071, EC 1.1.1.86). Catalysed by ketol-acid reductoisomerase: ilvC (CAPP_05185).
3) 3-Hydroxy-3-methyl-2-oxobutanoic acid => (R)-2,3-Dihydroxy-3-methylbutanoate. (R)-2,3-Dihydroxy-3-methylbutanoate + NADP+ <=> 3-Hydroxy-3-methyl-2-oxobutanoic acid + NADPH + H+ (R04440, EC 1.1.1.86). Catalysed by ketol-acid reductoisomerase: ilvC.
* Alternative to steps 2-3: (S)-2-Acetolactate => (R)-2,3-Dihydroxy-3-methylbutanoate. (R)-2,3-Dihydroxy-3-methylbutanoate + NADP+ <=> (S)-2-Acetolactate + NADPH + H+ (R04439, EC 1.1.1.86). Catalysed by ketol-acid reductoisomerase: ilvC.
4) (R)-2,3-Dihydroxy-3-methylbutanoate => 3-Methyl-2-oxobutanoic acid. (R)-2,3-Dihydroxy-3-methylbutanoate <=> 3-Methyl-2-oxobutanoic acid + H2O (R04441, EC 4.2.1.9). Catalysed by dihydroxy-acid dehydratase: ilvD (CAPP_05160).
5) 3-Methyl-2-oxobutanoic acid <=> L-Valine. L-Valine + 2-Oxoglutarate <=> 3-Methyl-2-oxobutanoic acid + L-Glutamate (R01214, EC 2.6.1.42). Catalysed by branched-chain amino acid aminotransferase: ilvE (CAPP_08075).
6) New starting compound: 2-Oxobutanoate => (S)-2-Aceto-2-hydroxybutanoate. Pyruvate + 2-Oxobutanoate <=> (S)-2-Aceto-2-hydroxybutanoate + CO2 (R08648, EC 2.2.1.6). Catalysed by acetolactate synthase I/II/III large subunit: ilvI, ilvB, alsS; acetolactate synthase I/III small subunit: ilvH.
7) (S)-2-Aceto-2-hydroxybutanoate <=> (R)-3-Hydroxy-3-methyl-2-oxopentanoate (R05069, EC 1.1.1.86). Catalysed by ketol-acid reductoisomerase: ilvC.
8) (R)-3-Hydroxy-3-methyl-2-oxopentanoate => (R)-2,3-Dihydroxy-3-methylpentanoate. (R)-2,3-Dihydroxy-3-methylpentanoate + NADP+ <=> (R)-3-Hydroxy-3-methyl-2-oxopentanoate + NADPH + H+ (R05068, EC 1.1.1.86). Catalysed by ketol-acid reductoisomerase: ilvC.
9) (R)-2,3-Dihydroxy-3-methylpentanoate => (S)-3-Methyl-2-oxopentanoic acid. (R)-2,3-Dihydroxy-3-methylpentanoate <=> (S)-3-Methyl-2-oxopentanoic acid + H2O (R05070, EC 4.2.1.9). Catalysed by dihydroxy-acid dehydratase: ilvD.
10) (S)-3-Methyl-2-oxopentanoic acid <=> L-Isoleucine. L-Isoleucine + 2-Oxoglutarate <=> (S)-3-Methyl-2-oxopentanoic acid + L-Glutamate (R02199, EC 2.6.1.42). Catalysed by branched-chain amino acid aminotransferase: ilvE.

## Citrate cycle, first carbon oxidation, oxaloacetate => 2-oxoglutarate (module M00010, complete in this genome)
1) Oxaloacetate + Acetyl-CoA => Citrate. Citrate + CoA <=> Acetyl-CoA + H2O + Oxaloacetate (R00351, EC 2.3.3.1, 2.3.3.5). Catalysed by citrate synthase: gltA2 (CAPP_03150); 2-methylcitrate synthase: prpC2 (CAPP_02170).
2) Citrate => Isocitrate. Citrate <=> cis-Aconitate + H2O (R01325, EC 4.2.1.3). Catalysed by aconitate hydratase A / 2-methylisocitrate dehydratase: acn (CAPP_06150). Then: Isocitrate <=> cis-Aconitate + H2O (R01900, EC 4.2.1.3). Catalysed by aconitate hydratase A / 2-methylisocitrate dehydratase: acn. Alternatively: Citrate <=> Isocitrate (R01324, EC 4.2.1.3). Catalysed by aconitate hydratase A / 2-methylisocitrate dehydratase: acn.
3) Isocitrate => 2-Oxoglutarate. Isocitrate + NADP+ <=> Oxalosuccinate + NADPH + H+ (R01899, EC 1.1.1.42). Catalysed by isocitrate dehydrogenase: icd (CAPP_02085). Then: Oxalosuccinate <=> 2-Oxoglutarate + CO2 (R00268, EC 1.1.1.42). Catalysed by isocitrate dehydrogenase: icd. Alternatively: Isocitrate + NADP+ <=> 2-Oxoglutarate + CO2 + NADPH + H+ (R00267, EC 1.1.1.42). Catalysed by isocitrate dehydrogenase: icd.

## Ornithine biosynthesis, glutamate => ornithine (module M00028, complete in this genome)
1) L-Glutamate => N-Acetyl-L-glutamate. Acetyl-CoA + L-Glutamate <=> CoA + N-Acetyl-L-glutamate (R00259, EC 2.3.1.1). Catalysed by glutamate N-acetyltransferase / amino-acid N-acetyltransferase: argJ (CAPP_05665); N-acetylglutamate synthase: CAPP_10040.
2) N-Acetyl-L-glutamate => N-Acetyl-L-glutamate 5-phosphate. ATP + N-Acetyl-L-glutamate <=> ADP + N-Acetyl-L-glutamate 5-phosphate (R02649, EC 2.7.2.8). Catalysed by acetylglutamate kinase: argB (CAPP_05670).
3) N-Acetyl-L-glutamate 5-phosphate => N-Acetyl-L-glutamate 5-semialdehyde. N-Acetyl-L-glutamate 5-semialdehyde + Orthophosphate + NADP+ <=> N-Acetyl-L-glutamate 5-phosphate + NADPH + H+ (R03443, EC 1.2.1.38). Catalysed by N-acetyl-gamma-glutamyl-phosphate reductase: argC (CAPP_05660).
4) N-Acetyl-L-glutamate 5-semialdehyde => N-Acetylornithine. N-Acetylornithine + 2-Oxoglutarate <=> N-Acetyl-L-glutamate 5-semialdehyde + L-Glutamate (R02283, EC 2.6.1.11). Catalysed by acetylornithine/N-succinyldiaminopimelate aminotransferase: argD (CAPP_05675).
5) N-Acetylornithine => L-Ornithine. N-Acetylornithine + L-Glutamate <=> L-Ornithine + N-Acetyl-L-glutamate (R02282, EC 2.3.1.35). Catalysed by glutamate N-acetyltransferase / amino-acid N-acetyltransferase: argJ.

## Leucine biosynthesis, 2-oxoisovalerate => 2-oxoisocaproate (module M00432, complete in this genome)
1) 3-Methyl-2-oxobutanoic acid + Acetyl-CoA => alpha-Isopropylmalate. alpha-Isopropylmalate + CoA <=> Acetyl-CoA + 3-Methyl-2-oxobutanoic acid + H2O (R01213, EC 2.3.3.13). Catalysed by 2-isopropylmalate synthase: leuA (CAPP_00645).
2) alpha-Isopropylmalate => (2R,3S)-3-Isopropylmalate. alpha-Isopropylmalate <=> 2-Isopropylmaleate + H2O (R03968, EC 4.2.1.33). Catalysed by 3-isopropylmalate/(R)-2-methylmalate dehydratase large subunit: leuC (CAPP_05325); 3-isopropylmalate/(R)-2-methylmalate dehydratase small subunit: leuD (CAPP_05330). Then: (2R,3S)-3-Isopropylmalate <=> 2-Isopropylmaleate + H2O (R04001, EC 4.2.1.33). Catalysed by 3-isopropylmalate/(R)-2-methylmalate dehydratase large subunit: leuC; 3-isopropylmalate/(R)-2-methylmalate dehydratase small subunit: leuD.
3) (2R,3S)-3-Isopropylmalate => 4-Methyl-2-oxopentanoate. (2R,3S)-3-Isopropylmalate + NAD+ <=> (2S)-2-Isopropyl-3-oxosuccinate + NADH + H+ (R04426, EC 1.1.1.85). Catalysed by 3-isopropylmalate dehydrogenase: leuB (CAPP_05225). Then: 4-Methyl-2-oxopentanoate + CO2 <=> (2S)-2-Isopropyl-3-oxosuccinate (R01652). Non-enzymatic.

## Isoleucine biosynthesis, pyruvate => 2-oxobutanoate (module M00535, partly present)
1) Pyruvate => (R)-2-Methylmalate. Reaction R07399. No gene is listed for this step.
2) (R)-2-Methylmalate => 2-Methylmaleate. (R)-2-Methylmalate <=> 2-Methylmaleate + H2O (R03896, EC 4.2.1.35). Catalysed by 3-isopropylmalate/(R)-2-methylmalate dehydratase large subunit: leuC; 3-isopropylmalate/(R)-2-methylmalate dehydratase small subunit: leuD.
3) 2-Methylmaleate => D-erythro-3-Methylmalate. 2-Methylmaleate + H2O <=> D-erythro-3-Methylmalate (R03898, EC 4.2.1.35). Catalysed by 3-isopropylmalate/(R)-2-methylmalate dehydratase large subunit: leuC; 3-isopropylmalate/(R)-2-methylmalate dehydratase small subunit: leuD.
4) D-erythro-3-Methylmalate => 2-Oxobutanoate. 2-Oxobutanoate + CO2 + NADH + H+ <=> D-erythro-3-Methylmalate + NAD+ (R00994, EC 1.1.1.85). Catalysed by 3-isopropylmalate dehydrogenase: leuB.

## Further reactions
* L-Aspartate => 4-Phospho-L-aspartate. ATP + L-Aspartate <=> ADP + 4-Phospho-L-aspartate (R00480, EC 2.7.2.4). Catalysed by aspartate kinase: lysC (CAPP_00660).
* 4-Phospho-L-aspartate => L-Aspartate 4-semialdehyde. L-Aspartate 4-semialdehyde + Orthophosphate + NADP+ <=> 4-Phospho-L-aspartate + NADPH + H+ (R02291, EC 1.2.1.11). Catalysed by aspartate-semialdehyde dehydrogenase: asd (CAPP_00665).
* 2-Oxoglutarate <=> L-Glutamate. L-Alanine + 2-Oxoglutarate <=> Pyruvate + L-Glutamate (R00258, EC 2.6.1.2). Catalysed by alanine-synthesizing transaminase: alaA (CAPP_10395).
* 2-Oxoglutarate => Succinyl-CoA. 2-Oxoglutarate + CoA + NAD+ <=> Succinyl-CoA + CO2 + NADH + H+ (R08549, EC 1.2.1.105). Catalysed by dihydrolipoyl dehydrogenase: lpd (CAPP_00995); multifunctional 2-oxoglutarate metabolism enzyme: odhA (CAPP_04530).
* 2-Oxoadipate => Glutaryl-CoA. 2-Oxoadipate + CoA + NAD+ <=> Glutaryl-CoA + CO2 + NADH + H+ (R01933, EC 1.2.1.-). Catalysed by dihydrolipoyl dehydrogenase: lpd.
* Pyruvate => Acetyl-CoA. Pyruvate + CoA + NAD+ <=> Acetyl-CoA + CO2 + NADH + H+ (R00209, EC 1.2.1.104). Catalysed by pyruvate dehydrogenase E1 component: aceE (CAPP_08325); dihydrolipoyl dehydrogenase: lpd; pyruvate dehydrogenase E2 component (dihydrolipoyllysine-residue acetyltransferase): aceF (CAPP_08090).
* (S)-2-Acetolactate => (R)-Acetoin. (S)-2-Acetolactate <=> (R)-Acetoin + CO2 (R02948, EC 4.1.1.5). Catalysed by acetolactate decarboxylase: alsD (CAPP_02435).
* 3-Methyl-2-oxobutanoic acid => 2-Methylpropanoyl-CoA. 3-Methyl-2-oxobutanoic acid + CoA + NAD+ <=> 2-Methylpropanoyl-CoA + CO2 + NADH + H+ (R01210, EC 1.2.1.25). Catalysed by dihydrolipoyl dehydrogenase: lpd.
* 2-Oxobutanoate <=> (S)-2-Aminobutanoate. (S)-2-Aminobutanoate + 2-Oxoglutarate <=> 2-Oxobutanoate + L-Glutamate (R10991, EC 2.6.1.42). Catalysed by branched-chain amino acid aminotransferase: ilvE.
* (S)-3-Methyl-2-oxopentanoic acid => (S)-2-Methylbutanoyl-CoA. (S)-3-Methyl-2-oxopentanoic acid + CoA + NAD+ <=> (S)-2-Methylbutanoyl-CoA + CO2 + NADH + H+ (R03171, EC 1.2.1.25). Catalysed by dihydrolipoyl dehydrogenase: lpd.
* alpha-Isopropylmalate => (2R,3S)-3-Isopropylmalate. (2R,3S)-3-Isopropylmalate <=> alpha-Isopropylmalate (R10170, EC 4.2.1.33). Catalysed by 3-isopropylmalate/(R)-2-methylmalate dehydratase large subunit: leuC; 3-isopropylmalate/(R)-2-methylmalate dehydratase small subunit: leuD.
* (2R,3S)-3-Isopropylmalate => 4-Methyl-2-oxopentanoate. (2R,3S)-3-Isopropylmalate + NAD+ <=> 4-Methyl-2-oxopentanoate + CO2 + NADH + H+ (R10052, EC 1.1.1.85). Catalysed by 3-isopropylmalate dehydrogenase: leuB.
* 4-Methyl-2-oxopentanoate <=> L-Leucine. L-Leucine + 2-Oxoglutarate <=> 4-Methyl-2-oxopentanoate + L-Glutamate (R01090, EC 2.6.1.42). Catalysed by branched-chain amino acid aminotransferase: ilvE.
* 4-Methyl-2-oxopentanoate => 3-Methylbutanoyl-CoA. 4-Methyl-2-oxopentanoate + CoA + NAD+ <=> 3-Methylbutanoyl-CoA + CO2 + NADH + H+ (R01651, EC 1.2.1.25). Catalysed by dihydrolipoyl dehydrogenase: lpd.
* 2-(2'-Methylthio)ethylmalic acid <=> 3-(2'-Methylthio)ethylmalic acid (R08620, EC 4.2.1.170). Catalysed by 3-isopropylmalate/(R)-2-methylmalate dehydratase large subunit: leuC.
* Links 2-Oxo-5-methylthiopentanoic acid and Homomethionine. 2-Oxo-5-methylthiopentanoic acid + L-Amino acid <=> Homomethionine + 2-Oxo acid (R08622, EC 2.6.1.-). Catalysed by branched-chain amino acid aminotransferase: ilvE.
* 2-(3'-Methylthio)propylmalic acid <=> 3-(3'-Methylthio)propylmalic acid (R08624, EC 4.2.1.170). Catalysed by 3-isopropylmalate/(R)-2-methylmalate dehydratase large subunit: leuC.
* Links 2-Oxo-6-methylthiohexanoic acid and Dihomomethionine. 2-Oxo-6-methylthiohexanoic acid + L-Amino acid <=> Dihomomethionine + 2-Oxo acid (R08626, EC 2.6.1.-). Catalysed by branched-chain amino acid aminotransferase: ilvE.
* 2-(4'-Methylthio)butylmalic acid <=> 3-(4'-Methylthio)butylmalic acid (R08628, EC 4.2.1.170). Catalysed by 3-isopropylmalate/(R)-2-methylmalate dehydratase large subunit: leuC.
* 2-(5'-Methylthio)pentylmalic acid <=> 3-(5'-Methylthio)pentylmalic acid (R08634, EC 4.2.1.170). Catalysed by 3-isopropylmalate/(R)-2-methylmalate dehydratase large subunit: leuC.
* 2-(6'-Methylthio)hexylmalic acid <=> 3-(6'-Methylthio)hexylmalic acid (R08641, EC 4.2.1.170). Catalysed by 3-isopropylmalate/(R)-2-methylmalate dehydratase large subunit: leuC.
* 2-(7'-Methylthio)heptylmalic acid <=> 3-(7'-Methylthio)heptylmalic acid (R08645, EC 4.2.1.170). Catalysed by 3-isopropylmalate/(R)-2-methylmalate dehydratase large subunit: leuC.

## Modules complete in this genome
* Valine/isoleucine biosynthesis, pyruvate => valine / 2-oxobutanoate => isoleucine (M00019)
* Ornithine biosynthesis, glutamate => ornithine (M00028)
* Citrate cycle, first carbon oxidation, oxaloacetate => 2-oxoglutarate (M00010)
* Leucine biosynthesis, 2-oxoisovalerate => 2-oxoisocaproate (M00432)
* Pyruvate oxidation, pyruvate => acetyl-CoA (M00307)
